One subsystem of ML_bin_33_pep (JianfengLiu1/Biohydrogen_GEMs_iMeta), a genome-scale metabolic model of an organism or community that the file does not name: 9 reactions and 11 genes.
The model file names no subsystems; reactions are grouped by the subsystem or pathway that their identifiers have in BiGG, VMH, KEGG or MetaCyc, so a group may be only a fragment of its pathway.

1. 2-dehydro-3-deoxy-phosphogluconate aldolase, EC 4.1.2.14, 4.1.2.55
   2-Dehydro-3-deoxy-D-gluconate 6-phosphate -> Glyceraldehyde 3-phosphate + Pyruvate  (cytosol)
   Genes: ML_bin_33_GM001612
   Rhea 17089, 17090; KEGG R05605; MetaNetX MNXR97897

2. Transketolase, EC 2.2.1.1
   Alpha-D-Ribose 5-phosphate + D-Xylulose 5-phosphate <-> Glyceraldehyde 3-phosphate + Sedoheptulose 7-phosphate  (cytosol)
   Genes: ML_bin_33_GM001067 or ML_bin_33_GM001227 or (ML_bin_33_GM001066 and ML_bin_33_GM001067)
   MetaNetX MNXR104868

3. Transketolase, EC 2.2.1.1
   D-Erythrose 4-phosphate + D-Xylulose 5-phosphate <-> D-Fructose 6-phosphate + Glyceraldehyde 3-phosphate  (cytosol)
   Genes: ML_bin_33_GM001067 or ML_bin_33_GM001227 or (ML_bin_33_GM001066 and ML_bin_33_GM001067)
   Rhea 27626, 27627; KEGG R01830; MetaNetX MNXR104869

4. Phosphofructokinase (s7p), EC 2.7.1.11
   ATP + Sedoheptulose 7-phosphate -> ADP + H+ + Sedoheptulose 1,7-bisphosphate  (cytosol)
   Genes: ML_bin_33_GM001535
   Rhea 31443, 31444; KEGG R01843; MetaNetX MNXR102510

5. Sedoheptulose 1,7-bisphosphate D-glyceraldehyde-3-phosphate-lyase, EC 4.1.2.13
   Sedoheptulose 1,7-bisphosphate <-> Dihydroxyacetone phosphate + D-Erythrose 4-phosphate  (cytosol)
   Genes: ML_bin_33_GM002000
   Rhea 30167, 30168; KEGG R01829; MetaNetX MNXR99461

6. Glucose 6 phosphate isomerase, EC 5.1.3.15, 5.3.1.9
   D-Glucose 6-phosphate <-> Beta D glucose 6 phosphate  (cytosol)
   Genes: ML_bin_33_GM002073
   MetaNetX MNXR99909

7. Phosphogluconate dehydrogenase, EC 1.1.1.351, 1.1.1.44
   6-Phospho-D-gluconate + Nicotinamide adenine dinucleotide phosphate -> CO2 + Nicotinamide adenine dinucleotide phosphate - reduced + D-Ribulose 5-phosphate  (cytosol)
   Genes: ML_bin_33_GM000887
   Rhea 10116, 10117; KEGG R01528; MetaNetX MNXR100389

8. Ribulose 5-phosphate 3-epimerase, EC 5.1.3.1
   D-Ribulose 5-phosphate <-> D-Xylulose 5-phosphate  (cytosol)
   Genes: ML_bin_33_GM000784
   Rhea 13677, 13678; KEGG R01529; MetaNetX MNXR104083

9. Ribose-5-phosphate isomerase, EC 5.3.1.6
   Alpha-D-Ribose 5-phosphate <-> D-Ribulose 5-phosphate  (cytosol)
   Genes: ML_bin_33_GM000215 or ML_bin_33_GM001065
   MetaNetX MNXR104084

Subsystem: Pentose phosphate pathway